3,6-anhydro-alpha-L-galactopyranose degradation in an organism or community that the file does not name
Subsystem of 382_genome (pavan-kumar-s/community_modelling), a genome-scale metabolic model of an organism or community that the file does not name. It holds 6 reactions and 5 genes.

- ATP + 2-keto-3-deoxygluconate -> H+ + ADP + 2-Keto-3-deoxy-6-phosphogluconate in the cytosol. ATP:2-dehydro-3-deoxy-D-gluconate 6-phosphotransferase (EC 2.7.1.178, 2.7.1.45), encoded by NODE_1_2226707_2227633.
- 2-Keto-3-deoxy-6-phosphogluconate <-> Pyruvate + Glyceraldehyde3-phosphate in the cytosol. 2-dehydro-3-deoxy-D-gluconate-6-phosphate D-glyceraldehyde-3-phosphate-lyase (EC 4.1.2.55, 4.1.2.14), encoded by NODE_1_413075_412437.
- 2-Dehydro-3-deoxy-D-galactonate 6-phosphate <-> Pyruvate + Glyceraldehyde3-phosphate in the cytosol. 2-dehydro-3-deoxy-D-galactonate-6-phosphate D-glyceraldehyde-3-phosphate-lyase (pyruvate-forming) (EC 4.1.2.55, 4.1.2.14), encoded by NODE_1_413075_412437 or NODE_1_2433759_2433145.
- (2R)-2-hydroxy-4-oxopentanedioate <-> Pyruvate + Glyoxalate in the cytosol. D-4-Hydroxy-2-oxoglutarate glyoxylate-lyase (EC 4.1.2.55, 4.1.2.14), encoded by NODE_1_413075_412437.
- NAD + 2-keto-3-deoxygluconate <-> H+ + NADH + 2,5-Diketo-3-deoxy-D-gluconate in the cytosol. 2-Dehydro-3-deoxy-D-gluconate:NAD+ 5-oxidoreductase (EC 1.1.1.127), encoded by NODE_1_1497289_1496531 or NODE_1_1378047_1377295.
- ATP + 2-keto-3-deoxygluconate -> H+ + ADP + 2-Dehydro-3-deoxy-D-galactonate 6-phosphate in the cytosol. ATP:2-dehydro-3-deoxy-D-gluconate 6-phosphotransferase (EC 2.7.1.178, 2.7.1.45), encoded by NODE_1_2226707_2227633.

Genes: NODE_1_413075_412437, NODE_1_2433759_2433145, NODE_1_2226707_2227633, NODE_1_1497289_1496531, NODE_1_1378047_1377295